N-acetylglucosamine degradation I in an organism or community that the file does not name
Subsystem of GCA_900106755.1 (dienerlab/2026_strain_course), a genome-scale metabolic model of an organism or community that the file does not name. It holds 4 reactions and 3 genes.

1. N-Acetyl-D-glucosamine-6-phosphate amidohydrolase, EC 3.5.1.25
   H2O + N-Acetyl-D-glucosamine 6-phosphate => Acetate + D-Glucosamine phosphate  (cytosol)
   Genes: FNNN01000012_1_103 or FNNN01000012_1_104

2. N-Acetyl-D-galactosamine 6-phosphate amidohydrolase, EC 3.5.1.25
   H2O + N-Acetyl-D-galactosamine 6-phosphate <=> Acetate + D-Galactosamine 6-phosphate  (cytosol)
   Genes: FNNN01000012_1_103 or FNNN01000012_1_104

3. D-glucosamine-6-phosphate aminohydrolase (ketol isomerizing), EC 3.5.99.6
   H2O + D-Glucosamine phosphate => NH3 + D-fructose-6-phosphate  (cytosol)
   Genes: FNNN01000001_1_82

4. D-glucosamine-6-phosphate aminohydrolase (ketol isomerizing), EC 3.5.99.6
   H2O + D-Glucosamine phosphate => NH3 + 6-O-phosphonato-beta-D-fructofuranose  (cytosol)
   Genes: FNNN01000001_1_82